Glycerophospholipid metabolism in Streptococcus salivarius PS4 (part 2 of 2)
Subsystem of AGORA2 Streptococcus salivarius PS4, a genome-scale metabolic model of Streptococcus salivarius PS4, version 2.01. It holds 169 reactions and 35 genes.

84. phosphatidylglycerol phosphate phosphatase (n-C14:0), EC 3.1.3.27
   H2O + Phosphatidylglycerophosphate (didodecanoyl, n-C12:0) -> Phosphatidylglycerol (didodecanoyl, n-C12:0) + phosphate  (cytosol)
   Genes: PS4_RS04005
   MetaNetX MNXR69680

85. diacylglycerol kinase (n-C14:0), EC 2.7.1.107
   1,2-Diacyl-sn-glycerol (ditetradecanoyl, n-C14:0) + ATP -> ADP + H+ + 1,2-ditetradecanoyl-sn-glycerol 3-phosphate  (cytosol)
   Genes: WP_002887727.1 or PS4_RS07215
   MetaNetX MNXR94180

86. diacylglycerol kinase (n-C14:1), EC 2.7.1.107
   1,2-Diacyl-sn-glycerol (ditetradec-7-enoyl, n-C14:1) + ATP -> ADP + H+ + 1,2-ditetradec-7-enoyl-sn-glycerol 3-phosphate  (cytosol)
   Genes: PS4_RS07215 or WP_002887727.1
   MetaNetX MNXR94181

87. CDP-diacylglycerol synthetase (n-C14:1), EC 2.7.7.41
   CTP + H+ + 1,2-ditetradec-7-enoyl-sn-glycerol 3-phosphate -> CDP-1,2-ditetradec-7-enoylglycerol + Diphosphate  (cytosol)
   Genes: WP_004183798.1 or PS4_RS04070
   MetaNetX MNXR68649

88. Phosphatidylglycerol synthase (n-C14:1), EC 2.7.8.5
   CDP-1,2-ditetradec-7-enoylglycerol + Glycerol 3-phosphate -> CMP + H+ + Phosphatidylglycerophosphate (ditetradec-7-enoyl, n-C14:1)  (cytosol)
   Genes: WP_002888136.1 or PS4_RS02760
   MetaNetX MNXR69694

89. phosphatidylglycerol phosphate phosphatase (n-C14:1), EC 3.1.3.27
   H2O + Phosphatidylglycerophosphate (ditetradec-7-enoyl, n-C14:1) -> Phosphatidylglycerol (ditetradec-7-enoyl, n-C14:1) + phosphate  (cytosol)
   Genes: PS4_RS04005
   MetaNetX MNXR94244

90. diacylglycerol kinase (n-C16:0), EC 2.7.1.107
   1,2-Diacyl-sn-glycerol (dihexadecanoyl, n-C16:0) + ATP -> ADP + H+ + 1,2-dihexadecanoyl-sn-glycerol 3-phosphate  (cytosol)
   Genes: WP_002887727.1 or PS4_RS07215
   MetaNetX MNXR82117

91. diacylglycerol kinase (n-C16:1), EC 2.7.1.107
   1,2-Diacyl-sn-glycerol (dihexadec-9-enoyl, n-C16:1) + ATP -> ADP + H+ + 1,2-dihexadec-9-enoyl-sn-glycerol 3-phosphate  (cytosol)
   Genes: WP_002887727.1 or PS4_RS07215
   MetaNetX MNXR94182

92. CDP-diacylglycerol synthetase (n-C16:1), EC 2.7.7.41
   CTP + H+ + 1,2-dihexadec-9-enoyl-sn-glycerol 3-phosphate -> CDP-1,2-dihexadec-9-enoylglycerol + Diphosphate  (cytosol)
   Genes: PS4_RS04070 or WP_004183798.1
   MetaNetX MNXR68652

93. Phosphatidylglycerol synthase (n-C16:1), EC 2.7.8.5
   CDP-1,2-dihexadec-9-enoylglycerol + Glycerol 3-phosphate -> CMP + H+ + Phosphatidylglycerophosphate (dihexadec-9-enoyl, n-C16:1)  (cytosol)
   Genes: PS4_RS02760 or WP_002888136.1
   MetaNetX MNXR69697

94. phosphatidylglycerol phosphate phosphatase (n-C16:1), EC 3.1.3.27
   H2O + Phosphatidylglycerophosphate (dihexadec-9-enoyl, n-C16:1) -> Phosphatidylglycerol (dihexadec-9-enoyl, n-C16:1) + phosphate  (cytosol)
   Genes: PS4_RS04005
   MetaNetX MNXR69685

95. diacylglycerol kinase (n-C18:1), EC 2.7.1.107
   1,2-Diacyl-sn-glycerol (dioctadec-11-enoyl, n-C18:1) + ATP -> ADP + H+ + 1,2-dioctadec-11-enoyl-sn-glycerol 3-phosphate  (cytosol)
   Genes: PS4_RS07215 or WP_002887727.1
   MetaNetX MNXR94184

96. CDP-diacylglycerol synthetase (n-C18:1), EC 2.7.7.41
   CTP + H+ + 1,2-dioctadec-11-enoyl-sn-glycerol 3-phosphate -> CDP-1,2-dioctadec-11-enoylglycerol + Diphosphate  (cytosol)
   Genes: PS4_RS04070 or WP_004183798.1
   MetaNetX MNXR68654

97. Phosphatidylglycerol synthase (n-C18:1), EC 2.7.8.5
   CDP-1,2-dioctadec-11-enoylglycerol + Glycerol 3-phosphate -> CMP + H+ + Phosphatidylglycerophosphate (dioctadec-11-enoyl, n-C18:1)  (cytosol)
   Genes: PS4_RS02760 or WP_002888136.1
   MetaNetX MNXR69699

98. phosphatidylglycerol phosphate phosphatase (n-C18:1), EC 3.1.3.27
   H2O + Phosphatidylglycerophosphate (dioctadec-11-enoyl, n-C18:1) -> Phosphatidylglycerol (dioctadec-11-enoyl, n-C18:1) + phosphate  (cytosol)
   Genes: PS4_RS04005
   MetaNetX MNXR69687

99. Ethanolamine-Phosphate Cytidylyltransferase, EC 2.7.7.14
   (2-Aminoethyl)phosphonate + CTP + H+ -> CMP-2-aminoethylphosphonate + Diphosphate  (cytosol)
   Genes: PS4_RS00200

100. anteisopentadecanoyl-Diacylglycerol kinase, EC 2.7.1.107
   1,2-Dianteisopentadecanoyl-sn-glycerol + ATP -> ADP + H+ + 1,2-dianteisopentadecanoyl-sn-glycerol 3-phosphate (12-methyl-tetradecanoyl, anteiso-C15)  (cytosol)
   Genes: PS4_RS07215 or WP_002887727.1
   MetaNetX MNXR28714

101. isohexadecanoyl-Diacylglycerol kinase, EC 2.7.1.107
   1,2-Diisohexadecanoyl-sn-glycerol + ATP -> ADP + H+ + 1,2-diisohexadecanoyl-sn-glycerol 3-phosphate (14-methyl-pentadecanoyl, iso-C16)  (cytosol)
   Genes: PS4_RS07215 or WP_002887727.1
   MetaNetX MNXR28715

102. isopentadecanoyl-Diacylglycerol kinase, EC 2.7.1.107
   1,2-Diisopentadecanoyl-sn-glycerol + ATP -> ADP + H+ + 1,2-diisopentadecanoyl-sn-glycerol 3-phosphate (13-methyl-tetradecanoyl, iso-C15)  (cytosol)
   Genes: WP_002887727.1 or PS4_RS07215
   MetaNetX MNXR28713

103. isotetradecanoyl-Diacylglycerol kinase, EC 2.7.1.107
   1,2-Diisotetradecanoyl-sn-glycerol + ATP -> ADP + H+ + 1,2-diisotetradecanoyl-sn-glycerol 3-phosphate (12-methyl-tridecanoyl, iso-C14)  (cytosol)
   Genes: PS4_RS07215 or WP_002887727.1
   MetaNetX MNXR28712

104. Lysolecithin 2,3-acylmutase
   2-Acyl-Sn-Glycero-3-Phosphocholine <-> lysophosphatidylcholine  (cytosol)
   Genes: PS4_RS06595 or WP_002888898.1

105. Lysophospholipase L1 (2-acylglycerophosphoethanolamine, n-C12:0), EC 3.1.1.5
   1-Acyl-sn-glycero-3-phosphoethanolamine (n-C12:0) + H2O -> laurate + sn-Glycero-3-phosphoethanolamine + H+  (cytosol)
   Genes: WP_037613325.1 or WP_037612246.1
   MetaNetX MNXR94194

106. Lysophospholipase L1 (2-acylglycerophosphoethanolamine, n-C14:0), EC 3.1.1.5
   1-Acyl-sn-glycero-3-phosphoethanolamine (n-C14:0) + H2O -> sn-Glycero-3-phosphoethanolamine + H+ + tetradecanoate (n-C14:0)  (cytosol)
   Genes: WP_037613325.1 or WP_037612246.1
   MetaNetX MNXR3277

107. Lysophospholipase L1 (2-acylglycerophosphoethanolamine, n-C14:1), EC 3.1.1.5
   1-Acyl-sn-glycero-3-phosphoethanolamine (n-C14:1) + H2O -> sn-Glycero-3-phosphoethanolamine + H+ + tetradecenoate (n-C14:1)  (cytosol)
   Genes: WP_037613325.1 or WP_037612246.1
   MetaNetX MNXR94195

108. Lysophospholipase L1 (2-acylglycerophosphoethanolamine, n-C16:0), EC 3.1.1.5
   1-Acyl-sn-glycero-3-phosphoethanolamine (n-C16:0) + H2O -> sn-Glycero-3-phosphoethanolamine + H+ + Hexadecanoate (n-C16:0)  (cytosol)
   Genes: WP_037612246.1 or WP_037613325.1
   MetaNetX MNXR3279

109. Lysophospholipase L1 (2-acylglycerophosphoethanolamine, n-C16:1), EC 3.1.1.5
   1-Acyl-sn-glycero-3-phosphoethanolamine (n-C16:1) + H2O -> sn-Glycero-3-phosphoethanolamine + H+ + Hexadecenoate (n-C16:1)  (cytosol)
   Genes: WP_037612246.1 or WP_037613325.1
   MetaNetX MNXR94196

110. Lysophospholipase L1 (2-acylglycerophosphoethanolamine, n-C18:0), EC 3.1.1.5
   1-Acyl-sn-glycero-3-phosphoethanolamine (n-C18:0) + H2O -> sn-Glycero-3-phosphoethanolamine + H+ + octadecanoate (n-C18:0)  (cytosol)
   Genes: WP_037613325.1 or WP_037612246.1
   MetaNetX MNXR80382

111. Lysophospholipase L1 (2-acylglycerophosphoethanolamine, n-C18:1), EC 3.1.1.5
   1-Acyl-sn-glycero-3-phosphoethanolamine (n-C18:1) + H2O -> sn-Glycero-3-phosphoethanolamine + H+ + octadecenoate (n-C18:1)  (cytosol)
   Genes: WP_037613325.1 or WP_037612246.1
   MetaNetX MNXR80383

112. Lysophospholipase L1 (2-acylglycerophosphoglycerol, n-C12:0), EC 3.1.1.5
   1-Acyl-sn-glycero-3-phosphoglycerol (n-C12:0) + H2O -> laurate + Glycerophosphoglycerol + H+  (cytosol)
   Genes: WP_037613325.1 or WP_037612246.1
   MetaNetX MNXR94197

113. Lysophospholipase L1 (2-acylglycerophosphoglycerol, n-C14:0), EC 3.1.1.5
   1-Acyl-sn-glycero-3-phosphoglycerol (n-C14:0) + H2O -> Glycerophosphoglycerol + H+ + tetradecanoate (n-C14:0)  (cytosol)
   Genes: WP_037613325.1 or WP_037612246.1
   MetaNetX MNXR94198

114. Lysophospholipase L1 (2-acylglycerophosphoglycerol, n-C14:1), EC 3.1.1.5
   1-Acyl-sn-glycero-3-phosphoglycerol (n-C14:1) + H2O -> Glycerophosphoglycerol + H+ + tetradecenoate (n-C14:1)  (cytosol)
   Genes: WP_037613325.1 or WP_037612246.1
   MetaNetX MNXR94199

115. Lysophospholipase L1 (2-acylglycerophosphoglycerol, n-C16:0), EC 3.1.1.5
   1-Acyl-sn-glycero-3-phosphoglycerol (n-C16:0) + H2O -> Glycerophosphoglycerol + H+ + Hexadecanoate (n-C16:0)  (cytosol)
   Genes: WP_037613325.1 or WP_037612246.1
   MetaNetX MNXR94200

116. Lysophospholipase L1 (2-acylglycerophosphoglycerol, n-C16:1), EC 3.1.1.5
   1-Acyl-sn-glycero-3-phosphoglycerol (n-C16:1) + H2O -> Glycerophosphoglycerol + H+ + Hexadecenoate (n-C16:1)  (cytosol)
   Genes: WP_037613325.1 or WP_037612246.1
   MetaNetX MNXR94201

117. Lysophospholipase L1 (2-acylglycerophosphoglycerol, n-C18:0), EC 3.1.1.5
   1-Acyl-sn-glycero-3-phosphoglycerol (n-C18:0) + H2O -> Glycerophosphoglycerol + H+ + octadecanoate (n-C18:0)  (cytosol)
   Genes: WP_037613325.1 or WP_037612246.1
   MetaNetX MNXR94202

118. Lysophospholipase L1 (2-acylglycerophosphoglycerol, n-C18:1), EC 3.1.1.5
   1-Acyl-sn-glycero-3-phosphoglycerol (n-C18:1) + H2O -> Glycerophosphoglycerol + H+ + octadecenoate (n-C18:1)  (cytosol)
   Genes: WP_037613325.1 or WP_037612246.1
   MetaNetX MNXR69346

119. Lysophospholipase L2 (2-acylglycerophosphotidate, n-C12:0), EC 3.1.1.5
   2-dodecanoyl-sn-glycerol 3-phosphate + H2O -> laurate + Glycerol 3-phosphate + 2 H+  (cytosol)
   Genes: WP_037613325.1 or WP_037612246.1
   MetaNetX MNXR69347

120. glycerol-3-phosphate acyltransferase (C12:0), EC 2.3.1.15
   Dodecanoyl-ACP (n-C12:0ACP) + Glycerol 3-phosphate -> 1-acyl-sn-glycerol 3-phosphate(2-) + acyl carrier protein  (cytosol)
   Genes: WP_037613329.1 or (PS4_RS07365 and PS4_RS05135)
   MetaNetX MNXR55513

121. 1-tetradecanoyl-sn-glycerol 3-phosphate O-acyltransferase (n-C12:0), EC 2.3.1.51
   1-acyl-sn-glycerol 3-phosphate(2-) + Dodecanoyl-ACP (n-C12:0ACP) -> acyl carrier protein + 1,2-didodecanoyl-sn-glycerol 3-phosphate  (cytosol)
   Genes: PS4_RS01585 or WP_002887744.1
   MetaNetX MNXR68311

122. Lysophospholipase L1 (2-acylglycerophosphotidate, n-C12:0), EC 3.1.1.5
   1-acyl-sn-glycerol 3-phosphate(2-) + H2O -> laurate + Glycerol 3-phosphate + H+  (cytosol)
   Genes: WP_037612246.1 or WP_037613325.1
   MetaNetX MNXR3269

123. glycerol-3-phosphate acyltransferase (C14:0), EC 2.3.1.15
   Glycerol 3-phosphate + Myristoyl-ACP (n-C14:0ACP) -> 1-tetradecanoyl-sn-glycerol 3-phosphate + acyl carrier protein  (cytosol)
   Genes: WP_037613329.1 or (PS4_RS05135 and PS4_RS07365)
   MetaNetX MNXR69065

124. 1-tetradecanoyl-sn-glycerol 3-phosphate O-acyltransferase (n-C14:0), EC 2.3.1.51
   1-tetradecanoyl-sn-glycerol 3-phosphate + Myristoyl-ACP (n-C14:0ACP) -> acyl carrier protein + 1,2-ditetradecanoyl-sn-glycerol 3-phosphate  (cytosol)
   Genes: WP_002887744.1 or PS4_RS01585
   MetaNetX MNXR81582

125. Lysophospholipase L1 (2-acylglycerophosphotidate, n-C14:0), EC 3.1.1.5
   1-tetradecanoyl-sn-glycerol 3-phosphate + H2O -> Glycerol 3-phosphate + H+ + tetradecanoate (n-C14:0)  (cytosol)
   Genes: WP_037613325.1 or WP_037612246.1
   MetaNetX MNXR3270

126. glycerol-3-phosphate acyltransferase (C14:1), EC 2.3.1.15
   Glycerol 3-phosphate + cis-tetradec-7-enoyl-[acyl-carrier protein] (n-C14:1) -> 1-tetradec-7-enoyl-sn-glycerol 3-phosphate + acyl carrier protein  (cytosol)
   Genes: WP_037613329.1 or (PS4_RS05135 and PS4_RS07365)
   MetaNetX MNXR69066

127. 1-tetradec-7-enoyl-sn-glycerol 3-phosphate O-acyltransferase (n-C14:1), EC 2.3.1.51
   1-tetradec-7-enoyl-sn-glycerol 3-phosphate + cis-tetradec-7-enoyl-[acyl-carrier protein] (n-C14:1) -> acyl carrier protein + 1,2-ditetradec-7-enoyl-sn-glycerol 3-phosphate  (cytosol)
   Genes: WP_002887744.1 or PS4_RS01585
   MetaNetX MNXR68313

128. Lysophospholipase L1 (2-acylglycerophosphotidate, n-C14:1), EC 3.1.1.5
   1-tetradec-7-enoyl-sn-glycerol 3-phosphate + H2O -> Glycerol 3-phosphate + H+ + tetradecenoate (n-C14:1)  (cytosol)
   Genes: WP_037612246.1 or WP_037613325.1
   MetaNetX MNXR69333

129. glycerol-3-phosphate acyltransferase (C16:0), EC 2.3.1.15
   Glycerol 3-phosphate + Palmitoyl-ACP (n-C16:0ACP) -> 1-hexadecanoyl-sn-glycerol 3-phosphate + acyl carrier protein  (cytosol)
   Genes: WP_037613329.1 or (PS4_RS07365 and PS4_RS05135)
   MetaNetX MNXR69067

130. 1-hexadecanoyl-sn-glycerol 3-phosphate O-acyltransferase (n-C16:0), EC 2.3.1.51
   1-hexadecanoyl-sn-glycerol 3-phosphate + Palmitoyl-ACP (n-C16:0ACP) -> acyl carrier protein + 1,2-dihexadecanoyl-sn-glycerol 3-phosphate  (cytosol)
   Genes: WP_002887744.1 or PS4_RS01585
   MetaNetX MNXR81583

131. Lysophospholipase L1 (2-acylglycerophosphotidate, n-C16:0), EC 3.1.1.5
   1-hexadecanoyl-sn-glycerol 3-phosphate + H2O -> Glycerol 3-phosphate + H+ + Hexadecanoate (n-C16:0)  (cytosol)
   Genes: WP_037612246.1 or WP_037613325.1
   MetaNetX MNXR69334

132. glycerol-3-phosphate acyltransferase (C16:1), EC 2.3.1.15
   Glycerol 3-phosphate + cis-hexadec-9-enoyl-[acyl-carrier protein] (n-C16:1) -> 1-hexadec-9-enoyl-sn-glycerol 3-phosphate + acyl carrier protein  (cytosol)
   Genes: WP_037613329.1 or (PS4_RS07365 and PS4_RS05135)
   MetaNetX MNXR82925

133. 1-hexadec-7-enoyl-sn-glycerol 3-phosphate O-acyltransferase (n-C16:1), EC 2.3.1.51
   1-hexadec-9-enoyl-sn-glycerol 3-phosphate + cis-hexadec-9-enoyl-[acyl-carrier protein] (n-C16:1) -> acyl carrier protein + 1,2-dihexadec-9-enoyl-sn-glycerol 3-phosphate  (cytosol)
   Genes: PS4_RS01585 or WP_002887744.1
   MetaNetX MNXR81585

134. Lysophospholipase L1 (2-acylglycerophosphotidate, n-C16:1), EC 3.1.1.5
   1-hexadec-9-enoyl-sn-glycerol 3-phosphate + H2O -> Glycerol 3-phosphate + H+ + Hexadecenoate (n-C16:1)  (cytosol)
   Genes: WP_037613325.1 or WP_037612246.1
   MetaNetX MNXR80380

135. glycerol-3-phosphate acyltransferase (C18:0), EC 2.3.1.15
   Glycerol 3-phosphate + Octadecanoyl-ACP (n-C18:0ACP) -> 1-octadecanoyl-sn-glycerol 3-phosphate + acyl carrier protein  (cytosol)
   Genes: WP_037613329.1 or (PS4_RS05135 and PS4_RS07365)
   MetaNetX MNXR82926

136. 1-octadecanoyl-sn-glycerol 3-phosphate O-acyltransferase (n-C18:0), EC 2.3.1.51
   1-octadecanoyl-sn-glycerol 3-phosphate + Octadecanoyl-ACP (n-C18:0ACP) -> acyl carrier protein + 1,2-dioctadecanoyl-sn-glycerol 3-phosphate  (cytosol)
   Genes: PS4_RS01585 or WP_002887744.1
   MetaNetX MNXR81586

137. Lysophospholipase L1 (2-acylglycerophosphotidate, n-C18:0), EC 3.1.1.5
   1-octadecanoyl-sn-glycerol 3-phosphate + H2O -> Glycerol 3-phosphate + H+ + octadecanoate (n-C18:0)  (cytosol)
   Genes: WP_037613325.1 or WP_037612246.1
   MetaNetX MNXR69336

138. glycerol-3-phosphate acyltransferase (C18:1), EC 2.3.1.15
   Glycerol 3-phosphate + cis-octadec-11-enoyl-[acyl-carrier protein] (n-C18:1) -> 1-octadec-11-enoyl-sn-glycerol 3-phosphate + acyl carrier protein  (cytosol)
   Genes: WP_037613329.1 or (PS4_RS07365 and PS4_RS05135)
   MetaNetX MNXR82928

139. 1-octadec-7-enoyl-sn-glycerol 3-phosphate O-acyltransferase (n-C18:1), EC 2.3.1.51
   1-octadec-11-enoyl-sn-glycerol 3-phosphate + cis-octadec-11-enoyl-[acyl-carrier protein] (n-C18:1) -> acyl carrier protein + 1,2-dioctadec-11-enoyl-sn-glycerol 3-phosphate  (cytosol)
   Genes: PS4_RS01585 or WP_002887744.1
   MetaNetX MNXR81588

140. Lysophospholipase L1 (2-acylglycerophosphotidate, n-C18:1), EC 3.1.1.5
   1-octadec-11-enoyl-sn-glycerol 3-phosphate + H2O -> Glycerol 3-phosphate + H+ + octadecenoate (n-C18:1)  (cytosol)
   Genes: WP_037613325.1 or WP_037612246.1
   MetaNetX MNXR69337

141. glycerol-3-phosphate cytidylyltransferase, EC 2.7.7.39
   CTP + Glycerol 3-phosphate + H+ -> CDPglycerol + Diphosphate  (cytosol)
   MetaNetX MNXR99874

142. Glycerol-3-Phosphate Dehydrogenase (NAD), EC 1.1.1.94
   Glycerol 3-phosphate + NAD+ <-> Dihydroxyacetone phosphate + H+ + NADH  (cytosol)
   Genes: PS4_RS05440 or PS4_RS05440
   MetaNetX MNXR2438

143. Alkaline Phosphatase, EC 3.1.3.1
   Dihydroxyacetone phosphate + H2O -> glycerone + phosphate  (cytosol)
   Genes: WP_037613314.1
   MetaNetX MNXR662

144. Acyl-CoA:glycerone-phosphate O-acyltransferase
   Acyl coenzyme A + Dihydroxyacetone phosphate <-> 1-acylglycerone 3-phosphate(2-) + CoA + H+  (cytosol)
   Genes: PS4_RS06335 or WP_002888842.1

145. glycerol-3-phosphate dehydrogenase (NADP), EC 1.1.1.94
   Glycerol 3-phosphate + NADP+ -> Dihydroxyacetone phosphate + H+ + NADPH  (cytosol)
   Genes: PS4_RS05440 or PS4_RS05440
   Rhea 11099; KEGG R00844; MetaNetX MNXR99877

146. glycerol-3-phosphate dehydrogenase (ubiquinone-8), EC 1.1.99.5
   Glycerol 3-phosphate + Ubiquinone-8 -> Dihydroxyacetone phosphate + Ubiquinol-8  (cytosol)
   Genes: WP_002888697.1
   MetaNetX MNXR69074

147. glycerol 3 phosphate dehydrogenase FAD, EC 1.1.5.3
   FAD + Glycerol 3-phosphate -> Dihydroxyacetone phosphate + FADH2  (cytosol)
   Genes: WP_002888697.1
   MetaNetX MNXR82937

148. Lysophospholipase L2 (2-acylglycerophosphotidate, n-C14:0), EC 3.1.1.5
   2-tetradecanoyl-sn-glycerol 3-phosphate + H2O -> Glycerol 3-phosphate + 2 H+ + tetradecanoate (n-C14:0)  (cytosol)
   Genes: WP_037612246.1 or WP_037613325.1
   MetaNetX MNXR69348

149. Lysophospholipase L2 (2-acylglycerophosphotidate, n-C14:1), EC 3.1.1.5
   2-tetradec-7-enoyl-sn-glycerol 3-phosphate + H2O -> Glycerol 3-phosphate + 2 H+ + tetradecenoate (n-C14:1)  (cytosol)
   Genes: WP_037613325.1 or WP_037612246.1
   MetaNetX MNXR69349

150. Lysophospholipase L2 (2-acylglycerophosphotidate, n-C16:0), EC 3.1.1.5
   2-hexadecanoyl-sn-glycerol 3-phosphate + H2O -> Glycerol 3-phosphate + 2 H+ + Hexadecanoate (n-C16:0)  (cytosol)
   Genes: WP_037612246.1 or WP_037613325.1
   MetaNetX MNXR83224

151. Lysophospholipase L2 (2-acylglycerophosphotidate, n-C16:1), EC 3.1.1.5
   2-hexadec-9-enoyl-sn-glycerol 3-phosphate + H2O -> Glycerol 3-phosphate + 2 H+ + Hexadecenoate (n-C16:1)  (cytosol)
   Genes: WP_037613325.1 or WP_037612246.1
   MetaNetX MNXR80385

152. Lysophospholipase L2 (2-acylglycerophosphotidate, n-C18:0), EC 3.1.1.5
   2-octadecanoyl-sn-glycerol 3-phosphate + H2O -> Glycerol 3-phosphate + 2 H+ + octadecanoate (n-C18:0)  (cytosol)
   Genes: WP_037613325.1 or WP_037612246.1
   MetaNetX MNXR83225

153. Lysophospholipase L2 (2-acylglycerophosphotidate, n-C18:1), EC 3.1.1.5
   2-octadec-11-enoyl-sn-glycerol 3-phosphate + H2O -> Glycerol 3-phosphate + 2 H+ + octadecenoate (n-C18:1)  (cytosol)
   Genes: WP_037613325.1 or WP_037612246.1
   MetaNetX MNXR69352

154. Lysophospholipase L2 (2-acylglycerophosphoethanolamine, n-C12:0), EC 3.1.1.5
   2-Acyl-sn-glycero-3-phosphoethanolamine (n-C12:0) + H2O -> laurate + sn-Glycero-3-phosphoethanolamine + H+  (cytosol)
   Genes: WP_037613325.1 or WP_037612246.1
   MetaNetX MNXR94217

155. Lysophospholipase L2 (2-acylglycerophosphoethanolamine, n-C14:0), EC 3.1.1.5
   2-Acyl-sn-glycero-3-phosphoethanolamine (n-C14:0) + H2O -> sn-Glycero-3-phosphoethanolamine + H+ + tetradecanoate (n-C14:0)  (cytosol)
   Genes: WP_037613325.1 or WP_037612246.1
   MetaNetX MNXR3312

156. Lysophospholipase L2 (2-acylglycerophosphoethanolamine, n-C14:1), EC 3.1.1.5
   2-Acyl-sn-glycero-3-phosphoethanolamine (n-C14:1) + H2O -> sn-Glycero-3-phosphoethanolamine + H+ + tetradecenoate (n-C14:1)  (cytosol)
   Genes: WP_037612246.1 or WP_037613325.1
   MetaNetX MNXR94218

157. Lysophospholipase L2 (2-acylglycerophosphoethanolamine, n-C16:0), EC 3.1.1.5
   2-Acyl-sn-glycero-3-phosphoethanolamine (n-C16:0) + H2O -> sn-Glycero-3-phosphoethanolamine + H+ + Hexadecanoate (n-C16:0)  (cytosol)
   Genes: WP_037612246.1 or WP_037613325.1
   MetaNetX MNXR69370

158. Lysophospholipase L2 (2-acylglycerophosphoethanolamine, n-C16:1), EC 3.1.1.5
   2-Acyl-sn-glycero-3-phosphoethanolamine (n-C16:1) + H2O -> sn-Glycero-3-phosphoethanolamine + H+ + Hexadecenoate (n-C16:1)  (cytosol)
   Genes: WP_037613325.1 or WP_037612246.1
   MetaNetX MNXR94219

159. Lysophospholipase L2 (2-acylglycerophosphoethanolamine, n-C18:0), EC 3.1.1.5
   2-Acyl-sn-glycero-3-phosphoethanolamine (n-C18:0) + H2O -> sn-Glycero-3-phosphoethanolamine + H+ + octadecanoate (n-C18:0)  (cytosol)
   Genes: WP_037613325.1 or WP_037612246.1
   MetaNetX MNXR69371

160. Lysophospholipase L2 (2-acylglycerophosphoethanolamine, n-C18:1), EC 3.1.1.5
   2-Acyl-sn-glycero-3-phosphoethanolamine (n-C18:1) + H2O -> sn-Glycero-3-phosphoethanolamine + H+ + octadecenoate (n-C18:1)  (cytosol)
   Genes: WP_037613325.1 or WP_037612246.1
   MetaNetX MNXR94220

161. Lysophospholipase L2 (2-acylglycerophosphoglycerol, n-C12:0), EC 3.1.1.5
   2-Acyl-sn-glycero-3-phosphoglycerol (n-C12:0) + H2O -> laurate + Glycerophosphoglycerol + H+  (cytosol)
   Genes: WP_037613325.1 or WP_037612246.1
   MetaNetX MNXR94221

162. Lysophospholipase L2 (2-acylglycerophosphoglycerol, n-C14:0), EC 3.1.1.5
   2-Acyl-sn-glycero-3-phosphoglycerol (n-C14:0) + H2O -> Glycerophosphoglycerol + H+ + tetradecanoate (n-C14:0)  (cytosol)
   Genes: WP_037613325.1 or WP_037612246.1
   MetaNetX MNXR94222

163. Lysophospholipase L2 (2-acylglycerophosphoglycerol, n-C14:1), EC 3.1.1.5
   2-Acyl-sn-glycero-3-phosphoglycerol (n-C14:1) + H2O -> Glycerophosphoglycerol + H+ + tetradecenoate (n-C14:1)  (cytosol)
   Genes: WP_037612246.1 or WP_037613325.1
   MetaNetX MNXR94223

164. Lysophospholipase L2 (2-acylglycerophosphoglycerol, n-C16:0), EC 3.1.1.5
   2-Acyl-sn-glycero-3-phosphoglycerol (n-C16:0) + H2O -> Glycerophosphoglycerol + H+ + Hexadecanoate (n-C16:0)  (cytosol)
   Genes: WP_037613325.1 or WP_037612246.1
   MetaNetX MNXR94224

165. Lysophospholipase L2 (2-acylglycerophosphoglycerol, n-C16:1), EC 3.1.1.5
   2-Acyl-sn-glycero-3-phosphoglycerol (n-C16:1) + H2O -> Glycerophosphoglycerol + H+ + Hexadecenoate (n-C16:1)  (cytosol)
   Genes: WP_037613325.1 or WP_037612246.1
   MetaNetX MNXR94225

166. Lysophospholipase L2 (2-acylglycerophosphoglycerol, n-C18:0), EC 3.1.1.5
   2-Acyl-sn-glycero-3-phosphoglycerol (n-C18:0) + H2O -> Glycerophosphoglycerol + H+ + octadecanoate (n-C18:0)  (cytosol)
   Genes: WP_037612246.1 or WP_037613325.1
   MetaNetX MNXR94226

167. Lysophospholipase L2 (2-acylglycerophosphoglycerol, n-C18:1), EC 3.1.1.5
   2-Acyl-sn-glycero-3-phosphoglycerol (n-C18:1) + H2O -> Glycerophosphoglycerol + H+ + octadecenoate (n-C18:1)  (cytosol)
   Genes: WP_037612246.1 or WP_037613325.1
   MetaNetX MNXR94227

168. Phosphoethanolamine Cytidyltransferase, EC 2.7.7.14
   CTP + O-phosphonatoethanaminium(1-) + H+ -> CDP-ethanolamine(1-) + Diphosphate  (cytosol)
   Genes: PS4_RS00200
   Rhea 24595; KEGG R02038; MetaNetX MNXR102498

169. Alkyl Acylglycerol Phosphoethanolamine Transferase
   1-alkyl 2-acylglycerol + CDP-ethanolamine(1-) + H+ -> 1-alkyl 2-acylglycerol 3-phosphoethanolamine + CMP + H2O  (cytosol)
   Genes: WP_002888250.1 or PS4_RS03230